iCyc792 (Fxe/biomodels): Ubiquinone and other terpenoid-quinone biosynthesis
Organism: an organism or community that the file does not name
11 reactions and 17 genes.
The model file names no subsystems; reactions are grouped by the subsystem or pathway that their identifiers have in BiGG, VMH, KEGG or MetaCyc, so a group may be only a fragment of its pathway.

- Chorismate ⇌ Isochorismate in the cytosol. Chorismate hydroxymutase (EC 5.4.4.2), encoded by PCC7424_4752.
- 2-Oxoglutarate + H+ + Isochorismate → CO2 + 2-Succinyl-5-enolpyruvyl-6-hydroxy-3-cyclohexene-1-carboxylate in the cytosol. 2-succinyl-5-enolpyruvyl-6-hydroxy-3-cyclohexene-1-carboxylate (EC 2.2.1.9), encoded by PCC7424_2817.
- 2-Succinyl-5-enolpyruvyl-6-hydroxy-3-cyclohexene-1-carboxylate → Pyruvate + SHCHC in the cytosol. 2-succinyl-6-hydroxy-2,4-cyclohexadiene-1-carboxylate synthase (EC 4.2.99.20), encoded by PCC7424_1450.
- ATP + CoA + Succinylbenzoate → PPi + AMP + Succinylbenzoyl-CoA in the cytosol. O-Succinylbenzoate:CoA ligase (AMP-forming) (EC 6.2.1.26), encoded by PCC7424_0919.
- 2-Oxoglutarate + L-Tyrosine ⇌ L-Glutamate + p-hydroxyphenylpyruvate in the cytosol. L-Tyrosine:2-oxoglutarate aminotransferase (EC 2.6.1.5), encoded by PCC7424_4784 or PCC7424_4240 or PCC7424_0436.
- O2 + p-hydroxyphenylpyruvate → CO2 + Homogentisate in the cytosol. 4-Hydroxyphenylpyruvate:oxygen oxidoreductase (EC 1.13.11.27), encoded by PCC7424_1807.
- NAD + 1-4-Dihydroxy-2-naphthoate + Phytyl diphosphate ⇌ NADH + CO2 + PPi + Demethylphylloquinone in the cytosol. 1,4-dihydroxy-2-naphthoate phytyltransferase (EC 2.5.1.-), encoded by PCC7424_4753.
- S-Adenosyl-L-methionine + Demethylphylloquinone → H+ + S-Adenosyl-homocysteine + Vitamin K1 in the cytosol. demethylphylloquinone methyltransferase (EC 2.1.1.-), encoded by PCC7424_3791 or PCC7424_2090 or PCC7424_5223 or PCC7424_0878 or PCC7424_0747.
- S-Adenosyl-L-methionine + 2-Octaprenyl-6-hydroxyphenol ⇌ H+ + S-Adenosyl-homocysteine + 2-Octaprenyl-6-methoxyphenol in the cytosol. 2-octaprenyl-6-hydroxyphenol methylase (EC 2.1.1.64), encoded by PCC7424_3811 or PCC7424_2631.
- S-Adenosyl-L-methionine + gamma-Tocopherol → H+ + S-Adenosyl-homocysteine + Vitamin E in the cytosol. S-adenosyl-L-methionine:gamma-tocopherol 5-O-methyltransferase (EC 2.1.1.95), encoded by PCC7424_1808.
- S-Adenosyl-L-methionine + delta-Tocopherol → H+ + S-Adenosyl-homocysteine + beta-Tocopherol in the cytosol. rxn07335 (EC 2.1.1.95), encoded by PCC7424_1808.

Genes: PCC7424_4752, PCC7424_0919, PCC7424_2817, PCC7424_1807, PCC7424_4784, PCC7424_4240, PCC7424_0436, PCC7424_4753, PCC7424_3791, PCC7424_2090, PCC7424_5223, PCC7424_0878, PCC7424_0747, PCC7424_1450, PCC7424_1808, PCC7424_3811, PCC7424_2631